Vitamin A Metabolism in Homo sapiens
Subsystem of Recon1 (opencobra/cobratoolbox), a genome-scale metabolic model of Homo sapiens. It holds 35 reactions and 15 genes.

reaction | equation | compartment | EC | gene rule | PMID
BCDO: Beta-Carotene dioxygenase | dioxygen + beta-carotene -> 2 All-trans-Retinal | cytosol | 1.13.11.63, 1.14.99.36 | BCO1 | -
RDH1: Retinol dehydrogenase (all-trans) | NAD+ + All-trans-Retinol <-> H+ + NADH + All-trans-Retinal | cytosol | 1.1.1.1, 1.1.1.105 | (RDH5) or (RDH16) | -
RDH1a: Retinol dehydrogenase (all-trans,NADPH) | NADP+ + All-trans-Retinol <-> H+ + NADPH + All-trans-Retinal | cytosol | 1.1.1.-, 1.1.1.300 | (RDH10) or (RDH13) or (RDH12) or (RDH11) or (SDR16C5) or (RDH14) or (RDH8) | -
RADH: Retinal dehydrogenase | H2O + NAD+ + All-trans-Retinal <-> 2 H+ + NADH + all-trans-retinoate | cytosol | 1.2.1.36 | - | -
RAI3: 13-cis-retinoic acid isomerase | all-trans-retinoate <-> 13-cis-retinoate | cytosol | - | (GSTM1) or (GSTM1) | -
ORETNF2: 13-cis-4-oxo-retinoic acid formation (oxidation) | dioxygen + 2 13-cis-retinoate -> 2 13-cis-oxo-retinoic acid | cytosol | - | - | -
RAI4: 13-cis-4-oxo-retinoic acid isomerase | 4-oxo-retinoic acid <-> 13-cis-oxo-retinoic acid | cytosol | - | - | -
RADH3: Retinal dehydrogenase | H2O + NAD+ + 13-cis-retinal <-> 2 H+ + NADH + 13-cis-retinoate | cytosol | - | - | -
RADH4: Retinal dehydrogenase (NADPH) | H2O + NADP+ + 13-cis-retinal <-> 2 H+ + NADPH + 13-cis-retinoate | cytosol | - | - | -
ORETNF: 4-oxo-retinoic acid formation (oxidation) | dioxygen + 2 all-trans-retinoate -> 2 4-oxo-retinoic acid | cytosol | - | - | -
RADH2: Retinal dehydrogenase (NADPH) | H2O + NADP+ + All-trans-Retinal <-> 2 H+ + NADPH + all-trans-retinoate | cytosol | - | - | -
RAHY: Retinoic acid hydroxylation (P450) | H+ + dioxygen + NADPH + all-trans-retinoate -> H2O + NADP+ + 4 hydroxy retinoic acid | cytosol | 1.14.14.1 | - | -
RETNCOA: Retinoyl CoA formation | ATP(4-) + CoA + all-trans-retinoate -> AMP + diphosphate(3-) + retinoyl CoA | cytosol | - | - | -
RAI1: Retinal isomerase (11-cis) | All-trans-Retinal <-> 11-cis-retinal | cytosol | 5.2.1.3 | - | -
RDH3a: Retinol dehydrogenase (11-cis,NADPH) | NADP+ + 11-cis-retinol <-> H+ + NADPH + 11-cis-retinal | cytosol | 1.1.1.- | (RDH13) or (RDH12) or (RDH11) or (RDH14) or (SDR16C5) | -
RDH3: Retinol dehydrogenase (11-cis,NADH) | NAD+ + 11-cis-retinol <-> H+ + NADH + 11-cis-retinal | cytosol | 1.1.1.315 | RDH5 | -
RAI2: Retinal isomerase (9-cis) | All-trans-Retinal <-> all-trans-retinal | cytosol | - | - | -
RDH2: Retinol dehydrogenase (9-cis,NADH) | NAD+ + 9-cis-retinol <-> H+ + NADH + all-trans-retinal | cytosol | 1.1.1.315 | RDH5 | -
RDH2a: Retinol dehydrogenase (9-cis,NADPH) | NADP+ + 9-cis-retinol <-> H+ + NADPH + all-trans-retinal | cytosol | 1.1.1.- | (SDR16C5) or (RDH13) or (RDH12) or (RDH11) or (RDH14) or (RDH8) | -
UGT1A5r: UDP-glucuronosyltransferase 1-10 precursor, microsomal | UDP-D-glucuronate + all-trans-retinoate -> UDP + retinoyl glucuronide | endoplasmic reticulum | 2.4.1.17 | (UGT1A10) or (UGT1A8) | -
UGT1A5r2: UDP-glucuronosyltransferase 1-10 precursor, microsomal (13-cis) | UDP-D-glucuronate + 13-cis-retinoate -> UDP + 13-cis-retinoyl glucuronide | endoplasmic reticulum | - | (UGT1A8) or (UGT1A10) | -
RETH1e: Retinyl ester hydrolase (9-cis), extracellular | H2O + fatty acid 9-cis-retinol -> H+ + R total 2 position + 9-cis-retinol | extracellular space | - | - | -
RETH2e: Retinyl ester hydrolase (11-cis), extracellular | H2O + fatty acid 11-cis-retinol -> H+ + R total 2 position + 11-cis-retinol | extracellular space | - | - | -
RETHe: Retinyl ester hydrolase, extracellular | H2O + fatty acid retinol -> H+ + R total 2 position + All-trans-Retinol | extracellular space | - | - | -
LRAT: Lecithin retinol acyltransferase | Phosphatidylcholine + All-trans-Retinol -> lysophosphatidylcholine + fatty acid retinol | cytosol | - | LRAT | -
RETH: Retinyl ester hydrolase | H2O + fatty acid retinol -> H+ + All-trans-Retinol + R total 2 position | cytosol | - | PNPLA4 | -
RETFA: Retinol acyltransferase | R total 2 coenzyme A + All-trans-Retinol -> CoA + fatty acid retinol | cytosol | - | - | -
RETI1: Retinol isomerase (11-cis) | All-trans-Retinol <-> 11-cis-retinol | cytosol | 5.2.1.7 | - | -
LRAT1: Lecithin retinol acyltransferase (11-cis) | Phosphatidylcholine + 11-cis-retinol -> lysophosphatidylcholine + fatty acid 11-cis-retinol | cytosol | - | - | -
RETH2: Retinyl ester hydrolase (11-cis) | H2O + fatty acid 11-cis-retinol -> H+ + R total 2 position + 11-cis-retinol | cytosol | - | - | -
RETI2: Retinol isomerase (9-cis) | All-trans-Retinol <-> 9-cis-retinol | cytosol | - | - | -
LRAT2: Lecithin retinol acyltransferase (9-cis) | Phosphatidylcholine + 9-cis-retinol -> lysophosphatidylcholine + fatty acid 9-cis-retinol | cytosol | - | - | -
RETH1: Retinyl ester hydrolase (9-cis) | H2O + fatty acid 9-cis-retinol -> H+ + R total 2 position + 9-cis-retinol | cytosol | - | - | -
RETI3: Retinol isomerase (13-cis) | All-trans-Retinol <-> 13-cis-retinol | cytosol | - | - | -
RDH4: Retinol dehydrogenase (13-cis,NADH) | NAD+ + 13-cis-retinol <-> H+ + NADH + 13-cis-retinal | cytosol | - | RDH5 | -

Genes: BCO1, GSTM1, LRAT, RDH13, RDH12, RDH11, RDH14, SDR16C5, RDH5, RDH16, RDH10, RDH8, PNPLA4, UGT1A10, UGT1A8